# Metabolic pathways - Pseudarthrobacter sp. L1SW (part 4 of 7)
KEGG pathway psls01100
Organism: Pseudarthrobacter sp. L1SW (Prokaryotes > Bacteria > Actinomycetota > Pseudarthrobacter)
The steps and any description are KEGG's general ones. This genome's genes are matched to them by orthology.
Only part of this genome's gene assignments is listed here.

[Thiamine biosynthesis, prokaryotes, AIR (+ DXP/glycine) => TMP/TPP (module M00895, partly present)]
Step 4: 1-Deoxy-D-xylulose 5-phosphate + Iminoglycine + Thiocarboxy-[sulfur-carrier protein] <=> 2-[(2R,5Z)-2-Carboxy-4-methylthiazol-5(2H)-ylidene]ethyl phosphate. 1-Deoxy-D-xylulose 5-phosphate + Iminoglycine + Thiocarboxy-[sulfur-carrier protein] <=> 2-[(2R,5Z)-2-Carboxy-4-methylthiazol-5(2H)-ylidene]ethyl phosphate + Sulfur-carrier protein + 2 H2O (R10247, EC 2.8.1.10). Catalysed by thiazole synthase: KTR40_12495.
Step 5: 2-[(2R,5Z)-2-Carboxy-4-methylthiazol-5(2H)-ylidene]ethyl phosphate <=> 2-(2-Carboxy-4-methylthiazol-5-yl)ethyl phosphate. Reaction R09977.
Step 6: New starting compound: Aminoimidazole ribotide <=> 4-Amino-2-methyl-5-(phosphooxymethyl)pyrimidine. Aminoimidazole ribotide + S-Adenosyl-L-methionine <=> 4-Amino-2-methyl-5-(phosphooxymethyl)pyrimidine + 5'-Deoxyadenosine + L-Methionine + Formate + CO (R03472, EC 4.1.99.17). Catalysed by phosphomethylpyrimidine synthase: thiC (KTR40_11110).
Step 7: 4-Amino-2-methyl-5-(phosphooxymethyl)pyrimidine <=> 4-Amino-5-hydroxymethyl-2-methylpyrimidine diphosphate. ATP + 4-Amino-2-methyl-5-(phosphooxymethyl)pyrimidine <=> ADP + 4-Amino-5-hydroxymethyl-2-methylpyrimidine diphosphate (R04509, EC 2.7.4.7). Catalysed by hydroxymethylpyrimidine/phosphomethylpyrimidine kinase: thiD (KTR40_10690).
Step 8: 4-Amino-5-hydroxymethyl-2-methylpyrimidine diphosphate + 2-(2-Carboxy-4-methylthiazol-5-yl)ethyl phosphate <=> Thiamin monophosphate. 4-Amino-5-hydroxymethyl-2-methylpyrimidine diphosphate + 2-(2-Carboxy-4-methylthiazol-5-yl)ethyl phosphate <=> Thiamin monophosphate + Diphosphate + CO2 (R10712, EC 2.5.1.3). Catalysed by thiamine-phosphate pyrophosphorylase: thiE (KTR40_12510).
Step 9: Thiamin monophosphate <=> Thiamin diphosphate. ATP + Thiamin monophosphate <=> ADP + Thiamin diphosphate (R00617, EC 2.7.4.16). Catalysed by thiamine-monophosphate kinase: thiL (KTR40_11205).

[Glyoxylate cycle (module M00012, partly present)]
Step 1: Acetyl-CoA + Oxaloacetate <=> Citrate. Reaction R00351 (KTR40_12655, KTR40_07275), as in step 1 of module M00009.
Step 2: Citrate <=> cis-Aconitate. Reaction R01325 (KTR40_07870), as in step 2 of module M00009.
Step 3: cis-Aconitate <=> Isocitrate. Reaction R01900 (KTR40_07870), as in step 2 of module M00009.
Step 4: Isocitrate <=> Glyoxylate. Isocitrate <=> Succinate + Glyoxylate (R00479, EC 4.1.3.1). Catalysed by isocitrate/methylisocitrate lyase: aceA.
Step 5: Acetyl-CoA + Glyoxylate <=> (S)-Malate. (S)-Malate + CoA <=> Acetyl-CoA + H2O + Glyoxylate (R00472, EC 2.3.3.9). Catalysed by malate synthase: aceB (KTR40_02970), aceB (KTR40_14675), aceB (KTR40_15705).
Step 6: (S)-Malate <=> Oxaloacetate. Reaction R00342.

[Purine degradation, xanthine => urea (module M00546, partly present)]
Step 1: Xanthine <=> Urate. Reaction R02103 (KTR40_15670, xdhB), as in step 7 of module M00958.
Step 2: Urate <=> 5-Hydroxyisourate. Urate + Oxygen + H2O <=> 5-Hydroxyisourate + Hydrogen peroxide (R02106, EC 1.7.3.3). Catalysed by urate oxidase: pucL (KTR40_15685).
Step 3: 5-Hydroxyisourate <=> 5-Hydroxy-2-oxo-4-ureido-2,5-dihydro-1H-imidazole-5-carboxylate. 5-Hydroxyisourate + H2O <=> 5-Hydroxy-2-oxo-4-ureido-2,5-dihydro-1H-imidazole-5-carboxylate (R06601, EC 3.5.2.17). Catalysed by 5-hydroxyisourate hydrolase: uraH (KTR40_16950).
Step 4: 5-Hydroxy-2-oxo-4-ureido-2,5-dihydro-1H-imidazole-5-carboxylate <=> (S)-Allantoin. 5-Hydroxy-2-oxo-4-ureido-2,5-dihydro-1H-imidazole-5-carboxylate <=> (S)-Allantoin + CO2 (R06604, EC 4.1.1.97). Catalysed by 2-oxo-4-hydroxy-4-carboxy-5-ureidoimidazoline decarboxylase: uraD (KTR40_16945).
Step 5: (S)-Allantoin <=> Allantoate. (S)-Allantoin + H2O <=> Allantoate (R02425, EC 3.5.2.5). Catalysed by allantoinase: allB (KTR40_16910).
Step 6: Allantoate <=> Urea. Reaction R02422.

[Trehalose biosynthesis, D-glucose-1P => trehalose (module M00565, partly present)]
Step 1: D-Glucose 1-phosphate <=> ADP-glucose. ATP + D-Glucose 1-phosphate <=> Diphosphate + ADP-glucose (R00948, EC 2.7.7.27). Catalysed by glucose-1-phosphate adenylyltransferase: glgC (KTR40_09145).
Step 2: ADP-glucose <=> Amylose. Reaction R02421.
Step 3: Amylose <=> Starch (R02110, EC 2.4.1.18). Catalysed by 1,4-alpha-glucan branching enzyme: KTR40_03685.
Step 4: Starch <=> Maltodextrin. Starch + n H2O <=> (n+1) Maltodextrin (R11261, EC 3.2.1.68). Catalysed by isoamylase: glgX (KTR40_13050).
Step 5: Maltodextrin <=> 1-alpha-D-[(1->4)-alpha-D-Glucosyl](n-1)-alpha-D-glucopyranoside (R01824, EC 5.4.99.15). Catalysed by (1->4)-alpha-D-glucan 1-alpha-D-glucosylmutase: treY (KTR40_13045).
Step 6: 1-alpha-D-[(1->4)-alpha-D-Glucosyl](n-1)-alpha-D-glucopyranoside <=> alpha,alpha-Trehalose. 1-alpha-D-[(1->4)-alpha-D-Glucosyl](n-1)-alpha-D-glucopyranoside + H2O <=> alpha,alpha-Trehalose + Maltodextrin (R11256, EC 3.2.1.141). Catalysed by maltooligosyltrehalose trehalohydrolase: treZ (KTR40_13040).

[NAD biosynthesis, tryptophan => quinolinate => NAD (module M00912, partly present)]
Step 1: L-Tryptophan <=> L-Formylkynurenine. L-Tryptophan + Oxygen <=> L-Formylkynurenine (R00678, EC 1.13.11.11). Catalysed by tryptophan 2,3-dioxygenase: kynA (KTR40_06825).
Step 2: L-Formylkynurenine <=> L-Kynurenine. Reaction R01959.
Step 3: L-Kynurenine <=> 3-Hydroxy-L-kynurenine. Reaction R01960.
Step 4: 3-Hydroxy-L-kynurenine <=> 3-Hydroxyanthranilate. 3-Hydroxy-L-kynurenine + H2O <=> 3-Hydroxyanthranilate + L-Alanine (R02668, EC 3.7.1.3). Catalysed by kynureninase: KTR40_06830.
Step 5: 3-Hydroxyanthranilate <=> 2-Amino-3-carboxymuconate semialdehyde. Reaction R02665.
Step 6: 2-Amino-3-carboxymuconate semialdehyde <=> Quinolinate. Quinolinate + H2O <=> 2-Amino-3-carboxymuconate semialdehyde (R04293). Non-enzymatic.
Step 7: Quinolinate <=> Nicotinate D-ribonucleotide. Reaction R03348 (nadC), as in step 3 of module M00115.
Step 8: Nicotinate D-ribonucleotide <=> Deamino-NAD+. Reaction R03005 (nadD), as in step 4 of module M00115.
Step 9: Deamino-NAD+ <=> NAD+. Reaction R00189 (nadE), as in step 5 of module M00115.

[ADP-LDmanHep biosynthesis, sedoheptulose-7P => ADP-LDmanHep (module M00064, partly present)]
Step 1: Sedoheptulose 7-phosphate <=> D-glycero-beta-D-manno-Heptose 7-phosphate (R05645, EC 5.3.1.28). Catalysed by D-sedoheptulose 7-phosphate isomerase: KTR40_02310.
Step 2: D-glycero-beta-D-manno-Heptose 7-phosphate <=> D-glycero-beta-D-manno-Heptose 1,7-bisphosphate. ATP + D-glycero-beta-D-manno-Heptose 7-phosphate <=> ADP + D-glycero-beta-D-manno-Heptose 1,7-bisphosphate (R05646, EC 2.7.1.167). Catalysed by D-beta-D-heptose 7-phosphate kinase / D-beta-D-heptose 1-phosphate adenosyltransferase: KTR40_02315, rfaE2 (KTR40_02330).
Step 3: D-glycero-beta-D-manno-Heptose 1,7-bisphosphate <=> D-glycero-beta-D-manno-Heptose 1-phosphate. D-glycero-beta-D-manno-Heptose 1,7-bisphosphate + H2O <=> D-glycero-beta-D-manno-Heptose 1-phosphate + Orthophosphate (R05647, EC 3.1.3.82). Catalysed by D-glycero-D-manno-heptose 1,7-bisphosphate phosphatase: KTR40_02290.
Step 4: D-glycero-beta-D-manno-Heptose 1-phosphate <=> ADP-D-glycero-beta-D-manno-heptose. ATP + D-glycero-beta-D-manno-Heptose 1-phosphate <=> Diphosphate + ADP-D-glycero-beta-D-manno-heptose (R05644, EC 2.7.7.70). Catalysed by D-beta-D-heptose 7-phosphate kinase / D-beta-D-heptose 1-phosphate adenosyltransferase: KTR40_02315, rfaE2.
Step 5: ADP-D-glycero-beta-D-manno-heptose <=> ADP-L-glycero-beta-D-manno-heptose. Reaction R05176.

[Fatty acid biosynthesis, initiation (module M00082, partly present)]
Step 1: Acetyl-CoA <=> Malonyl-CoA. ATP + Acetyl-CoA + HCO3- <=> ADP + Orthophosphate + Malonyl-CoA (R00742, EC 6.4.1.2). Catalysed by acetyl-CoA/propionyl-CoA/long-chain acyl-CoA carboxylase, biotin carboxylase, biotin carboxyl carrier protein: KTR40_00945, KTR40_06135.
Step 2: Malonyl-CoA <=> Malonyl-[acyl-carrier protein]. Malonyl-CoA + Acyl-carrier protein <=> CoA + Malonyl-[acyl-carrier protein] (R01626, EC 2.3.1.39). Catalysed by [acyl-carrier-protein] S-malonyltransferase: KTR40_11005.
Step 3: From the substrate of step 1: Acetyl-CoA <=> Acetyl-[acyl-carrier protein]. Reaction R01624.
Step 4: Acetyl-[acyl-carrier protein] + Malonyl-[acyl-carrier protein] <=> Acetoacetyl-[acp]. Acetyl-[acyl-carrier protein] + Malonyl-[acyl-carrier protein] <=> Acetoacetyl-[acp] + CO2 + Acyl-carrier protein (R04355, EC 2.3.1.179). Catalysed by 3-oxoacyl-[acyl-carrier-protein] synthase II: KTR40_01545, KTR40_11020.
* Alternative to steps 3-4: Acetyl-CoA + Malonyl-[acyl-carrier protein] <=> Acetoacetyl-[acp]. Acetyl-CoA + Malonyl-[acyl-carrier protein] <=> Acetoacetyl-[acp] + CoA + CO2 (R10707, EC 2.3.1.180). Catalysed by 3-oxoacyl-[acyl-carrier-protein] synthase III: KTR40_11010.

[Molybdenum cofactor biosynthesis, GTP => molybdenum cofactor (module M00880, partly present)]
Step 1: GTP <=> (8S)-3',8-Cyclo-7,8-dihydroguanosine 5'-triphosphate. GTP + S-Adenosyl-L-methionine + Reduced acceptor <=> (8S)-3',8-Cyclo-7,8-dihydroguanosine 5'-triphosphate + 5'-Deoxyadenosine + L-Methionine + Acceptor (R09394, EC 4.1.99.22). Catalysed by GTP 3',8-cyclase: moaA (KTR40_06865).
Step 2: (8S)-3',8-Cyclo-7,8-dihydroguanosine 5'-triphosphate <=> Precursor Z. (8S)-3',8-Cyclo-7,8-dihydroguanosine 5'-triphosphate + H2O <=> Precursor Z + Diphosphate (R11372, EC 4.6.1.17). Catalysed by cyclic pyranopterin monophosphate synthase: moaC (KTR40_06880).
Step 3: Precursor Z <=> Molybdopterin. Precursor Z + 2 Thiocarboxy-[sulfur-carrier protein] <=> Molybdopterin + 2 Sulfur-carrier protein (R09395, EC 2.8.1.12). Catalysed by molybdopterin synthase catalytic subunit: KTR40_06890.
Step 4: Molybdopterin <=> Adenylated molybdopterin. Reaction R09726.
Step 5: Adenylated molybdopterin <=> Molybdoenzyme molybdenum cofactor. Adenylated molybdopterin + Molybdate <=> Molybdoenzyme molybdenum cofactor + AMP + H2O (R09735, EC 2.10.1.1). Catalysed by molybdopterin molybdotransferase: KTR40_03960, KTR40_06875.

[Galactofuranan biosynthesis, decaprenyl phosphate + UDP-GlcNAc (+ dTDP-Rha/UDP-Galf) => GL-5 (module M00888, partly present)]
Step 1: Decaprenol phosphate + UDP-N-acetyl-D-glucosamine <=> GlcNAc-pyrophosphoryldecaprenol. UDP-N-acetyl-D-glucosamine + Decaprenol phosphate <=> UMP + GlcNAc-pyrophosphoryldecaprenol (R12075, EC 2.7.8.35). Catalysed by UDP-GlcNAc:undecaprenyl-phosphate/decaprenyl-phosphate GlcNAc-1-phosphate transferase: KTR40_11710.
Step 2: GlcNAc-pyrophosphoryldecaprenol + dTDP-L-rhamnose <=> Rhamnosyl-N-acetyl-glucosaminyl-decaprenyl diphosphate. Reaction R12077.
Step 3: Rhamnosyl-N-acetyl-glucosaminyl-decaprenyl diphosphate + UDP-alpha-D-galactofuranose <=> Glycolipid 3. UDP-alpha-D-galactofuranose + Rhamnosyl-N-acetyl-glucosaminyl-decaprenyl diphosphate <=> UDP + Glycolipid 3 (R12078, EC 2.4.1.287). Catalysed by rhamnopyranosyl-N-acetylglucosaminyl-diphospho-decaprenol beta-1,3/1,4-galactofuranosyltransferase: KTR40_11715.
Step 4: Glycolipid 3 <=> Glycolipid 4. UDP-alpha-D-galactofuranose + Glycolipid 3 <=> UDP + Glycolipid 4 (R12079, EC 2.4.1.287). Catalysed by rhamnopyranosyl-N-acetylglucosaminyl-diphospho-decaprenol beta-1,3/1,4-galactofuranosyltransferase: KTR40_11715.
Step 5: Glycolipid 4 <=> Glycolipid 5. UDP-alpha-D-galactofuranose + Glycolipid 4 <=> UDP + Glycolipid 5 (R12080, EC 2.4.1.288). Catalysed by galactofuranosylgalactofuranosylrhamnosyl-N-acetylglucosaminyl-diphospho-decaprenol beta-1,5/1,6-galactofuranosyltransferase: KTR40_12105.

[Phenylalanine biosynthesis, chorismate => phenylpyruvate => phenylalanine (module M00024, partly present)]
Step 1: Chorismate <=> Prephenate (R01715, EC 5.4.99.5). Catalysed by chorismate mutase: KTR40_12240.
Step 2: Prephenate <=> Phenylpyruvate. Prephenate <=> Phenylpyruvate + H2O + CO2 (R01373, EC 4.2.1.51). Catalysed by prephenate dehydratase: pheA (KTR40_01205), KTR40_17345.
Step 3: Phenylpyruvate <=> L-Phenylalanine. L-Phenylalanine + 2-Oxoglutarate <=> Phenylpyruvate + L-Glutamate (R00694, EC 2.6.1.1, 2.6.1.9). Catalysed by aspartate aminotransferase: KTR40_06785, KTR40_13475; histidinol-phosphate aminotransferase: hisC, KTR40_07005, KTR40_16760, KTR40_18425; aspartate aminotransferase: KTR40_14085.

[Tyrosine biosynthesis, chorismate => HPP => tyrosine (module M00025, partly present)]
Step 1: Chorismate <=> Prephenate. Reaction R01715 (KTR40_12240), as in step 1 of module M00024.
Step 2: Prephenate <=> 3-(4-Hydroxyphenyl)pyruvate. Prephenate + NAD+ <=> 3-(4-Hydroxyphenyl)pyruvate + CO2 + NADH + H+ (R01728, EC 1.3.1.12). Catalysed by prephenate dehydrogenase: KTR40_07335.
Step 3: 3-(4-Hydroxyphenyl)pyruvate <=> L-Tyrosine. L-Tyrosine + 2-Oxoglutarate <=> 3-(4-Hydroxyphenyl)pyruvate + L-Glutamate (R00734, EC 2.6.1.1, 2.6.1.9). Catalysed by aspartate aminotransferase: KTR40_06785, KTR40_13475; histidinol-phosphate aminotransferase: hisC, KTR40_07005, KTR40_16760, KTR40_18425; aspartate aminotransferase: KTR40_14085.

[GABA (gamma-Aminobutyrate) shunt (module M00027, partly present)]
Step 1: L-Glutamate <=> 4-Aminobutanoate. Reaction R00261.
Step 2: 4-Aminobutanoate <=> Succinate semialdehyde. 4-Aminobutanoate + 2-Oxoglutarate <=> Succinate semialdehyde + L-Glutamate (R01648, EC 2.6.1.19). Catalysed by 4-aminobutyrate aminotransferase / (S)-3-amino-2-methylpropionate transaminase / 5-aminovalerate transaminase: gabT.
Step 3: Succinate semialdehyde <=> Succinate. Succinate semialdehyde + NAD+ + H2O <=> Succinate + NADH + H+ (R00713, EC 1.2.1.16). Catalysed by succinate-semialdehyde dehydrogenase / glutarate-semialdehyde dehydrogenase: KTR40_04490, KTR40_05895, KTR40_16490. Alternatively: Succinate semialdehyde + NADP+ + H2O <=> Succinate + NADPH + H+ (R00714, EC 1.2.1.16, 1.2.1.79). Catalysed by succinate-semialdehyde dehydrogenase / glutarate-semialdehyde dehydrogenase: KTR40_04490, KTR40_05895, KTR40_16490.

[C10-C20 isoprenoid biosynthesis, bacteria (module M00364, partly present)]
Step 1: Dimethylallyl diphosphate + Isopentenyl diphosphate <=> Geranyl diphosphate. Dimethylallyl diphosphate + Isopentenyl diphosphate <=> Diphosphate + Geranyl diphosphate (R01658, EC 2.5.1.1). Catalysed by geranylgeranyl diphosphate synthase, type I: KTR40_07470.
Step 2: Geranyl diphosphate + Isopentenyl diphosphate <=> trans,trans-Farnesyl diphosphate. Geranyl diphosphate + Isopentenyl diphosphate <=> Diphosphate + trans,trans-Farnesyl diphosphate (R02003, EC 2.5.1.10). Catalysed by geranylgeranyl diphosphate synthase, type I: KTR40_07470.
Step 3: trans,trans-Farnesyl diphosphate + Isopentenyl diphosphate <=> Geranylgeranyl diphosphate. trans,trans-Farnesyl diphosphate + Isopentenyl diphosphate <=> Diphosphate + Geranylgeranyl diphosphate (R02061, EC 2.5.1.29). Catalysed by geranylgeranyl diphosphate synthase, type I: KTR40_07470.

[Methionine degradation (module M00035, partly present)]
Step 1: L-Methionine <=> S-Adenosyl-L-methionine. Orthophosphate + Diphosphate + S-Adenosyl-L-methionine <=> ATP + L-Methionine + H2O (R00177, EC 2.5.1.6). Catalysed by S-adenosylmethionine synthetase: metK (KTR40_09725).
Step 2: S-Adenosyl-L-methionine <=> S-Adenosyl-L-homocysteine. Reaction R04858.
Step 3: S-Adenosyl-L-homocysteine <=> L-Homocysteine. S-Adenosyl-L-homocysteine + H2O <=> Adenosine + L-Homocysteine (R00192, EC 3.13.2.1). Catalysed by adenosylhomocysteinase: ahcY (KTR40_05855).
Step 4: L-Serine + L-Homocysteine <=> L-Cystathionine. L-Serine + L-Homocysteine <=> L-Cystathionine + H2O (R01290, EC 4.2.1.22). Catalysed by cystathionine beta-synthase: KTR40_13735.

[Assimilatory sulfate reduction, sulfate => H2S (module M00176, partly present)]
Step 1: Sulfate <=> Adenylyl sulfate. ATP + Sulfate <=> Diphosphate + Adenylyl sulfate (R00529, EC 2.7.7.4). Catalysed by sulfate adenylyltransferase subunit 1: KTR40_14005; sulfate adenylyltransferase subunit 2: cysD (KTR40_14010).
Step 2: Adenylyl sulfate <=> 3'-Phosphoadenylyl sulfate. Reaction R00509.
Step 3: 3'-Phosphoadenylyl sulfate <=> Sulfite. Thioredoxin + 3'-Phosphoadenylyl sulfate <=> Thioredoxin disulfide + Sulfite + Adenosine 3',5'-bisphosphate (R02021, EC 1.8.4.8). Catalysed by phosphoadenosine phosphosulfate reductase: KTR40_14015.
Step 4: Sulfite <=> Hydrogen sulfide. Hydrogen sulfide + 6 Oxidized ferredoxin + 3 H2O <=> Sulfite + 6 Reduced ferredoxin + 6 H+ (R00859, EC 1.8.7.1). Catalysed by sulfite reductase (ferredoxin): KTR40_14020.

[Homoprotocatechuate degradation, homoprotocatechuate => 2-oxohept-3-enedioate (module M00533, partly present)]
Step 1: 3,4-Dihydroxyphenylacetate <=> 2-Hydroxy-5-carboxymethylmuconate semialdehyde. Reaction R03303.
Step 2: 2-Hydroxy-5-carboxymethylmuconate semialdehyde <=> 5-Carboxymethyl-2-hydroxymuconate. 2-Hydroxy-5-carboxymethylmuconate semialdehyde + NAD+ + H2O <=> 5-Carboxymethyl-2-hydroxymuconate + NADH + H+ (R04418, EC 1.2.1.60). Catalysed by 5-carboxymethyl-2-hydroxymuconic-semialdehyde dehydrogenase: hpaE (KTR40_17365).
Step 3: 5-Carboxymethyl-2-hydroxymuconate <=> 5-Carboxy-2-oxohept-3-enedioate. Reaction R04379.
Step 4: 5-Carboxy-2-oxohept-3-enedioate <=> 2-Hydroxyhepta-2,4-dienedioate. 5-Carboxy-2-oxohept-3-enedioate <=> 2-Hydroxyhepta-2,4-dienedioate + CO2 (R04380, EC 4.1.1.68). Catalysed by 5-oxopent-3-ene-1,2,5-tricarboxylate decarboxylase / 2-hydroxyhepta-2,4-diene-1,7-dioate isomerase: KTR40_17355.
Step 5: 2-Hydroxyhepta-2,4-dienedioate <=> 2-Oxohept-3-enedioate. 2-Oxohept-3-enedioate <=> 2-Hydroxyhepta-2,4-dienedioate (R04134, EC 5.3.3.-). Catalysed by 5-oxopent-3-ene-1,2,5-tricarboxylate decarboxylase / 2-hydroxyhepta-2,4-diene-1,7-dioate isomerase: KTR40_17355.

[Isoleucine biosynthesis, pyruvate => 2-oxobutanoate (module M00535, partly present)]
Step 1: Pyruvate <=> (R)-2-Methylmalate. Reaction R07399.
Step 2: (R)-2-Methylmalate <=> 2-Methylmaleate. (R)-2-Methylmalate <=> 2-Methylmaleate + H2O (R03896, EC 4.2.1.35). Catalysed by 3-isopropylmalate/(R)-2-methylmalate dehydratase large subunit: leuC; 3-isopropylmalate/(R)-2-methylmalate dehydratase small subunit: leuD.
Step 3: 2-Methylmaleate <=> D-erythro-3-Methylmalate. 2-Methylmaleate + H2O <=> D-erythro-3-Methylmalate (R03898, EC 4.2.1.35). Catalysed by 3-isopropylmalate/(R)-2-methylmalate dehydratase large subunit: leuC; 3-isopropylmalate/(R)-2-methylmalate dehydratase small subunit: leuD.
Step 4: D-erythro-3-Methylmalate <=> 2-Oxobutanoate. 2-Oxobutanoate + CO2 + NADH + H+ <=> D-erythro-3-Methylmalate + NAD+ (R00994, EC 1.1.1.85). Catalysed by 3-isopropylmalate dehydrogenase: KTR40_11315.

[Catechol ortho-cleavage, catechol => 3-oxoadipate (module M00568, partly present)]
Step 1: Catechol <=> cis,cis-Muconate. Catechol + Oxygen <=> cis,cis-Muconate (R00817, EC 1.13.11.1). Catalysed by catechol 1,2-dioxygenase: catA (KTR40_17855).
Step 2: cis,cis-Muconate <=> (S)-5-Oxo-2,5-dihydrofuran-2-acetate. Reaction R06989.
Step 3: (S)-5-Oxo-2,5-dihydrofuran-2-acetate <=> 2-Oxo-2,3-dihydrofuran-5-acetate (R06990, EC 5.3.3.4). Catalysed by muconolactone D-isomerase: catC (KTR40_17825).
Step 4: 2-Oxo-2,3-dihydrofuran-5-acetate <=> 3-Oxoadipate. 2-Oxo-2,3-dihydrofuran-5-acetate + H2O <=> 3-Oxoadipate (R02991, EC 3.1.1.24). Catalysed by 3-oxoadipate enol-lactonase: KTR40_18580.

[Thiamine salvage pathway, HMP/HET => TMP (module M00899, partly present)]
Step 1: 5-(2-Hydroxyethyl)-4-methylthiazole <=> 4-Methyl-5-(2-phosphooxyethyl)thiazole. Reaction R04448.
Step 2: New starting compound: 4-Amino-5-hydroxymethyl-2-methylpyrimidine <=> 4-Amino-2-methyl-5-(phosphooxymethyl)pyrimidine. ATP + 4-Amino-5-hydroxymethyl-2-methylpyrimidine <=> ADP + 4-Amino-2-methyl-5-(phosphooxymethyl)pyrimidine (R03471, EC 2.7.1.49). Catalysed by hydroxymethylpyrimidine/phosphomethylpyrimidine kinase: thiD.
Step 3: 4-Amino-2-methyl-5-(phosphooxymethyl)pyrimidine <=> 4-Amino-5-hydroxymethyl-2-methylpyrimidine diphosphate. Reaction R04509 (thiD), as in step 7 of module M00895.
Step 4: 4-Amino-5-hydroxymethyl-2-methylpyrimidine diphosphate + 4-Methyl-5-(2-phosphooxyethyl)thiazole <=> Thiamin monophosphate. 4-Amino-5-hydroxymethyl-2-methylpyrimidine diphosphate + 4-Methyl-5-(2-phosphooxyethyl)thiazole <=> Diphosphate + Thiamin monophosphate (R03223, EC 2.5.1.3). Catalysed by thiamine-phosphate pyrophosphorylase: thiE.

[GDP-DDmanHep biosynthesis, sedoheptulose-7P => GDP-DDmanHep (module M01028, partly present)]
Step 1: Sedoheptulose 7-phosphate <=> D-glycero-alpha-D-manno-Heptose 7-phosphate (R09769, EC 5.3.1.28). Catalysed by D-sedoheptulose 7-phosphate isomerase: KTR40_02310.
Step 2: D-glycero-alpha-D-manno-Heptose 7-phosphate <=> D-glycero-alpha-D-manno-Heptose 1,7-bisphosphate. Reaction R09770.
Step 3: D-glycero-alpha-D-manno-Heptose 1,7-bisphosphate <=> D-glycero-alpha-D-manno-Heptose 1-phosphate. D-glycero-alpha-D-manno-Heptose 1,7-bisphosphate + H2O <=> D-glycero-alpha-D-manno-Heptose 1-phosphate + Orthophosphate (R09771, EC 3.1.3.83). Catalysed by D-glycero-D-manno-heptose 1,7-bisphosphate phosphatase: KTR40_02290.
Step 4: D-glycero-alpha-D-manno-Heptose 1-phosphate <=> GDP-D-glycero-alpha-D-manno-heptose. Reaction R09772.

[Sulfoquinovose degradation, sulfoglycolytic Embden-Meyerhof pathway, beta-sulfoquinovose => (S)-DHPS (module M01049, partly present)]
Step 1: 6-Sulfo-beta-D-quinovose <=> 6-Deoxy-6-sulfo-D-fructose (R10765, EC 5.3.1.31). Catalysed by sulfoquinovose isomerase: KTR40_04480.
Step 2: 6-Deoxy-6-sulfo-D-fructose <=> 6-Deoxy-6-sulfo-D-fructose 1-phosphate. ATP + 6-Deoxy-6-sulfo-D-fructose <=> ADP + 6-Deoxy-6-sulfo-D-fructose 1-phosphate (R10970, EC 2.7.1.184). Catalysed by sulfofructose kinase: KTR40_04515.
Step 3: 6-Deoxy-6-sulfo-D-fructose 1-phosphate <=> (2S)-3-Sulfolactaldehyde. 6-Deoxy-6-sulfo-D-fructose 1-phosphate <=> Glycerone phosphate + (2S)-3-Sulfolactaldehyde (R10760, EC 4.1.2.57). Catalysed by sulfofructosephosphate aldolase: KTR40_04510.
Step 4: (2S)-3-Sulfolactaldehyde <=> (2S)-2,3-Dihydroxypropane-1-sulfonate. Reaction R10719.

[Further reactions]
* Acetoacetyl-[acp] <=> (3R)-3-Hydroxybutanoyl-[acyl-carrier protein]. (3R)-3-Hydroxybutanoyl-[acyl-carrier protein] + NADP+ <=> Acetoacetyl-[acp] + NADPH + H+ (R04533, EC 1.1.1.100). Catalysed by 3-oxoacyl-[acyl-carrier protein] reductase: KTR40_09060, KTR40_09170, KTR40_13715.
* Butyryl-[acp] + Malonyl-[acyl-carrier protein] <=> 3-Oxohexanoyl-[acp]. Butyryl-[acp] + Malonyl-[acyl-carrier protein] <=> 3-Oxohexanoyl-[acp] + CO2 + Acyl-carrier protein (R04952, EC 2.3.1.179). Catalysed by 3-oxoacyl-[acyl-carrier-protein] synthase II: KTR40_01545, KTR40_11020.
* 3-Oxohexanoyl-[acp] <=> (3R)-3-Hydroxyhexanoyl-[acyl-carrier protein]. (3R)-3-Hydroxyhexanoyl-[acyl-carrier protein] + NADP+ <=> 3-Oxohexanoyl-[acp] + NADPH + H+ (R04953, EC 1.1.1.100). Catalysed by 3-oxoacyl-[acyl-carrier protein] reductase: KTR40_09060, KTR40_09170, KTR40_13715.
* Hexanoyl-[acp] + Malonyl-[acyl-carrier protein] <=> 3-Oxooctanoyl-[acp]. Hexanoyl-[acp] + Malonyl-[acyl-carrier protein] <=> 3-Oxooctanoyl-[acp] + CO2 + Acyl-carrier protein (R04957, EC 2.3.1.179). Catalysed by 3-oxoacyl-[acyl-carrier-protein] synthase II: KTR40_01545, KTR40_11020.
* 3-Oxooctanoyl-[acp] <=> (3R)-3-Hydroxyoctanoyl-[acyl-carrier protein]. (3R)-3-Hydroxyoctanoyl-[acyl-carrier protein] + NADP+ <=> 3-Oxooctanoyl-[acp] + NADPH + H+ (R04536, EC 1.1.1.100). Catalysed by 3-oxoacyl-[acyl-carrier protein] reductase: KTR40_09060, KTR40_09170, KTR40_13715.
* Octanoyl-[acp] + Malonyl-[acyl-carrier protein] <=> 3-Oxodecanoyl-[acp]. Octanoyl-[acp] + Malonyl-[acyl-carrier protein] <=> 3-Oxodecanoyl-[acp] + CO2 + Acyl-carrier protein (R04960, EC 2.3.1.179). Catalysed by 3-oxoacyl-[acyl-carrier-protein] synthase II: KTR40_01545, KTR40_11020.
* 3-Oxodecanoyl-[acp] <=> (3R)-3-Hydroxydecanoyl-[acyl-carrier protein]. (3R)-3-Hydroxydecanoyl-[acyl-carrier protein] + NADP+ <=> 3-Oxodecanoyl-[acp] + NADPH (R04534, EC 1.1.1.100). Catalysed by 3-oxoacyl-[acyl-carrier protein] reductase: KTR40_09060, KTR40_09170, KTR40_13715.
* Decanoyl-[acp] + Malonyl-[acyl-carrier protein] <=> 3-Oxododecanoyl-[acp]. Decanoyl-[acp] + Malonyl-[acyl-carrier protein] <=> 3-Oxododecanoyl-[acp] + CO2 + Acyl-carrier protein (R04963, EC 2.3.1.179). Catalysed by 3-oxoacyl-[acyl-carrier-protein] synthase II: KTR40_01545, KTR40_11020.
* 3-Oxododecanoyl-[acp] <=> (3R)-3-Hydroxydodecanoyl-[acyl-carrier protein]. (3R)-3-Hydroxydodecanoyl-[acyl-carrier protein] + NADP+ <=> 3-Oxododecanoyl-[acp] + NADPH + H+ (R04964, EC 1.1.1.100). Catalysed by 3-oxoacyl-[acyl-carrier protein] reductase: KTR40_09060, KTR40_09170, KTR40_13715.
* Dodecanoyl-[acyl-carrier protein] + Malonyl-[acyl-carrier protein] <=> 3-Oxotetradecanoyl-[acp]. Dodecanoyl-[acyl-carrier protein] + Malonyl-[acyl-carrier protein] <=> 3-Oxotetradecanoyl-[acp] + CO2 + Acyl-carrier protein (R04726, EC 2.3.1.179). Catalysed by 3-oxoacyl-[acyl-carrier-protein] synthase II: KTR40_01545, KTR40_11020.
* 3-Oxotetradecanoyl-[acp] <=> (3R)-3-Hydroxytetradecanoyl-[acyl-carrier protein]. (3R)-3-Hydroxytetradecanoyl-[acyl-carrier protein] + NADP+ <=> 3-Oxotetradecanoyl-[acp] + NADPH + H+ (R04566, EC 1.1.1.100). Catalysed by 3-oxoacyl-[acyl-carrier protein] reductase: KTR40_09060, KTR40_09170, KTR40_13715.
* Tetradecanoyl-[acp] + Malonyl-[acyl-carrier protein] <=> 3-Oxohexadecanoyl-[acp]. Tetradecanoyl-[acp] + Malonyl-[acyl-carrier protein] <=> 3-Oxohexadecanoyl-[acp] + CO2 + Acyl-carrier protein (R04968, EC 2.3.1.179). Catalysed by 3-oxoacyl-[acyl-carrier-protein] synthase II: KTR40_01545, KTR40_11020.
* 3-Oxohexadecanoyl-[acp] <=> (3R)-3-Hydroxypalmitoyl-[acyl-carrier protein]. (3R)-3-Hydroxypalmitoyl-[acyl-carrier protein] + NADP+ <=> 3-Oxohexadecanoyl-[acp] + NADPH + H+ (R04543, EC 1.1.1.100). Catalysed by 3-oxoacyl-[acyl-carrier protein] reductase: KTR40_09060, KTR40_09170, KTR40_13715.
* 3-Hydroxypropionyl-CoA <=> Propenoyl-CoA. 3-Hydroxypropionyl-CoA <=> Propenoyl-CoA + H2O (R03045, EC 4.2.1.17). Catalysed by enoyl-CoA hydratase: KTR40_02605.
* Propanoyl-CoA <=> (S)-Methylmalonyl-CoA. ATP + Propanoyl-CoA + HCO3- <=> ADP + Orthophosphate + (S)-Methylmalonyl-CoA (R01859, EC 6.4.1.3). Catalysed by acetyl-CoA/propionyl-CoA/long-chain acyl-CoA carboxylase, biotin carboxylase, biotin carboxyl carrier protein: KTR40_00945, KTR40_06135; propionyl-CoA/long-chain acyl-CoA carboxylase carboxyl transferase subunit: KTR40_06175.
* OPC8-CoA <=> trans-2-Enoyl-OPC8-CoA. OPC8-CoA + FAD <=> trans-2-Enoyl-OPC8-CoA + FADH2 (R07888, EC 1.3.3.6). Catalysed by acyl-CoA oxidase: KTR40_09155.
* 3-Oxo-OPC8-CoA <=> OPC6-CoA. OPC6-CoA + Acetyl-CoA <=> CoA + 3-Oxo-OPC8-CoA (R07891, EC 2.3.1.16). Catalysed by acetyl-CoA acyltransferase: KTR40_07920.
* OPC6-CoA <=> trans-2-Enoyl-OPC6-CoA. OPC6-CoA + FAD <=> trans-2-Enoyl-OPC6-CoA + FADH2 (R07892, EC 1.3.3.6). Catalysed by acyl-CoA oxidase: KTR40_09155.
* 3-Oxo-OPC6-CoA <=> OPC4-CoA. OPC4-CoA + Acetyl-CoA <=> CoA + 3-Oxo-OPC6-CoA (R07895, EC 2.3.1.16). Catalysed by acetyl-CoA acyltransferase: KTR40_07920.
* OPC4-CoA <=> trans-2-Enoyl-OPC4-CoA. OPC4-CoA + FAD <=> trans-2-Enoyl-OPC4-CoA + FADH2 (R07896, EC 1.3.3.6). Catalysed by acyl-CoA oxidase: KTR40_09155.
* 3-Oxo-OPC4-CoA <=> (+)-7-Isojasmonic acid CoA. (+)-7-Isojasmonic acid CoA + Acetyl-CoA <=> CoA + 3-Oxo-OPC4-CoA (R07899, EC 2.3.1.16). Catalysed by acetyl-CoA acyltransferase: KTR40_07920.
* 2-Oxoglutarate <=> L-Glutamate. L-Glutamate + NADP+ + H2O <=> 2-Oxoglutarate + Ammonia + NADPH + H+ (R00248, EC 1.4.1.13). Catalysed by glutamate synthase (NADPH) large chain: gltB (KTR40_08130); glutamate synthase (NADPH) small chain: KTR40_08135.
* D-Erythrose 4-phosphate + Glycerone phosphate <=> Sedoheptulose 1,7-bisphosphate. Sedoheptulose 1,7-bisphosphate <=> Glycerone phosphate + D-Erythrose 4-phosphate (R01829, EC 4.1.2.13). Catalysed by fructose-bisphosphate aldolase, class II: fbaA.
* 5'-Methylthioadenosine <=> S-Methyl-5-thio-D-ribose 1-phosphate. 5'-Methylthioadenosine + Orthophosphate <=> Adenine + S-Methyl-5-thio-D-ribose 1-phosphate (R01402, EC 2.4.2.28). Catalysed by purine-nucleoside/S-methyl-5'-thioadenosine phosphorylase / adenosine deaminase: KTR40_07555.
* Dolichyl phosphate D-mannose + [Protein]-L-serine <=> (Man)1 (Ser/Thr)1. Dolichyl phosphate D-mannose + [Protein]-L-serine <=> Dolichyl phosphate + G13027 (R07620, EC 2.4.1.109). Catalysed by dolichyl-phosphate-mannose-protein mannosyltransferase: KTR40_05885.
* D-Glycerate <=> 2-Phospho-D-glycerate. D-Glycerate + ATP <=> 2-Phospho-D-glycerate + ADP (R08572, EC 2.7.1.165). Catalysed by glycerate 2-kinase: KTR40_01075, KTR40_16905.
* 2-Phosphoglycolate <=> Glycolate. 2-Phosphoglycolate + H2O <=> Glycolate + Orthophosphate (R01334, EC 3.1.3.18). Catalysed by phosphoglycolate phosphatase: KTR40_08835.
* Glycolate + Oxygen <=> Glyoxylate + Hydrogen peroxide (R00475, EC 1.1.3.15). Catalysed by glycolate dehydrogenase FAD-linked subunit: KTR40_03710, KTR40_14665.
* Malonyl-[acp] methyl ester <=> 3-Ketoglutaryl-[acp] methyl ester. Malonyl-[acp] methyl ester + Malonyl-[acyl-carrier protein] <=> 3-Ketoglutaryl-[acp] methyl ester + CO2 + Acyl-carrier protein (R10115, EC 2.3.1.179). Catalysed by 3-oxoacyl-[acyl-carrier-protein] synthase II: KTR40_01545, KTR40_11020.
* 3-Ketoglutaryl-[acp] methyl ester <=> 3-Hydroxyglutaryl-[acp] methyl ester. 3-Ketoglutaryl-[acp] methyl ester + NADPH + H+ <=> 3-Hydroxyglutaryl-[acp] methyl ester + NADP+ (R10116, EC 1.1.1.100). Catalysed by 3-oxoacyl-[acyl-carrier protein] reductase: KTR40_09060, KTR40_09170, KTR40_13715.
* Glutaryl-[acp] methyl ester <=> 3-Ketopimeloyl-[acp] methyl ester. Glutaryl-[acp] methyl ester + Malonyl-[acyl-carrier protein] <=> 3-Ketopimeloyl-[acp] methyl ester + CO2 + Acyl-carrier protein (R10119, EC 2.3.1.179). Catalysed by 3-oxoacyl-[acyl-carrier-protein] synthase II: KTR40_01545, KTR40_11020.
* 3-Ketopimeloyl-[acp] methyl ester <=> 3-Hydroxypimeloyl-[acp] methyl ester. 3-Ketopimeloyl-[acp] methyl ester + NADPH + H+ <=> 3-Hydroxypimeloyl-[acp] methyl ester + NADP+ (R10120, EC 1.1.1.100). Catalysed by 3-oxoacyl-[acyl-carrier protein] reductase: KTR40_09060, KTR40_09170, KTR40_13715.
* 2-Methoxy-6-all-trans-polyprenyl-1,4-benzoquinol <=> 5-Methoxy-2-methyl-3-(all-trans-polyprenyl)benzene-1,4-diol. S-Adenosyl-L-methionine + 2-Methoxy-6-all-trans-polyprenyl-1,4-benzoquinol <=> S-Adenosyl-L-homocysteine + 5-Methoxy-2-methyl-3-(all-trans-polyprenyl)benzene-1,4-diol (R09737, EC 2.1.1.201). Catalysed by demethylmenaquinone methyltransferase / 2-methoxy-6-polyprenyl-1,4-benzoquinol methylase: KTR40_14055.
* UDP-glucose <=> UDP-glucuronate. UDP-glucose + H2O + 2 NAD+ <=> UDP-glucuronate + 2 NADH + 2 H+ (R00286, EC 1.1.1.22). Catalysed by UDPglucose 6-dehydrogenase: KTR40_05295, KTR40_14505.
* D-Xylulose <=> D-Xylulose 5-phosphate. ATP + D-Xylulose <=> ADP + D-Xylulose 5-phosphate (R01639, EC 2.7.1.17). Catalysed by xylulokinase: xylB (KTR40_10855).
* trans-Cinnamate <=> cis-3-(3-Carboxyethenyl)-3,5-cyclohexadiene-1,2-diol. trans-Cinnamate + Oxygen + NADH + H+ <=> cis-3-(3-Carboxyethenyl)-3,5-cyclohexadiene-1,2-diol + NAD+ (R06783, EC 1.14.12.19). Catalysed by 3-phenylpropionate/trans-cinnamate dioxygenase ferredoxin reductase component: KTR40_06025.
* L-Galactose <=> L-Galactono-1,4-lactone. L-Galactose + NAD+ <=> L-Galactono-1,4-lactone + NADH + H+ (R07675, EC 1.1.1.122). Catalysed by D-threo-aldose 1-dehydrogenase: KTR40_16590.
* Oxaloacetate <=> L-Aspartate. L-Aspartate + 2-Oxoglutarate <=> Oxaloacetate + L-Glutamate (R00355, EC 2.6.1.1). Catalysed by aspartate aminotransferase: KTR40_06785, KTR40_13475; aspartate aminotransferase: KTR40_14085.
* Pyruvate <=> L-Alanine. L-Alanine + 2-Oxoglutarate <=> Pyruvate + L-Glutamate (R00258, EC 2.6.1.2). Catalysed by alanine-synthesizing transaminase: KTR40_12745, KTR40_18645.
* (6Z,9Z,12Z,15Z,18Z,21Z)-Tetracosahexaenoyl-CoA => (2E,6Z,9Z,12Z,15Z,18Z,21Z)-Tetracosaheptaenoyl-CoA. (6Z,9Z,12Z,15Z,18Z,21Z)-Tetracosahexaenoyl-CoA + Oxygen <=> (2E,6Z,9Z,12Z,15Z,18Z,21Z)-Tetracosaheptaenoyl-CoA + Hydrogen peroxide (R07934, EC 1.3.3.6). Catalysed by acyl-CoA oxidase: KTR40_09155.
